Pathway: Nitrotoluene degradation - Solibacillus silvestris DSM 12223
KEGG pathway ssil00633
Organism: Solibacillus silvestris DSM 12223 (Prokaryotes > Bacteria > Bacilli > Solibacillus)
Genes are placed on KEGG's reference pathway by orthology. The organism may not use every step.
Class: Metabolism > Xenobiotics biodegradation and metabolism

[Reactions]
  Trinitrotoluene => 4-Hydroxylamino-2,6-dinitrotoluene. Trinitrotoluene + 2 NADPH + 2 H+ <=> 4-Hydroxylamino-2,6-dinitrotoluene + 2 NADP+ + H2O (R08014, EC 1.-.-.-). Catalysed by N-ethylmaleimide reductase: SOLI23_14625.
  Trinitrotoluene => 4-Hydroxylamino-2,6-dinitrotoluene. Trinitrotoluene + 2 NADH + 2 H+ <=> 4-Hydroxylamino-2,6-dinitrotoluene + 2 NAD+ + H2O (R08017, EC 1.-.-.-). Catalysed by N-ethylmaleimide reductase: SOLI23_14625.
  Trinitrotoluene => 2-Hydroxylamino-4,6-dinitrotoluene. Trinitrotoluene + 2 NADH + 2 H+ <=> 2-Hydroxylamino-4,6-dinitrotoluene + 2 NAD+ + H2O (R08042, EC 1.-.-.-). Catalysed by N-ethylmaleimide reductase: SOLI23_14625.
